One subsystem of SRR9220790.asm1 (Gibbons-Lab/2021_microbiome_course_data), a genome-scale metabolic model of an organism or community that the file does not name: 15 reactions and 28 genes.
The model file names no subsystems; reactions are grouped by the subsystem or pathway that their identifiers have in BiGG, VMH, KEGG or MetaCyc, so a group may be only a fragment of its pathway.

1. Glucose 6-phosphate dehydrogenase, EC 1.1.1.363, 1.1.1.49
   D-Glucose 6-phosphate + Nicotinamide adenine dinucleotide phosphate <-> 6-phospho-D-glucono-1,5-lactone + H+ + Nicotinamide adenine dinucleotide phosphate - reduced  (cytosol)
   Genes: k141_104_161
   Rhea 15841, 15842; KEGG R00835; MetaNetX MNXR99907

2. 6-phosphogluconolactonase, EC 3.1.1.31
   6-phospho-D-glucono-1,5-lactone + H2O -> 6-Phospho-D-gluconate + H+  (cytosol)
   Genes: k141_104_161 or k141_212_115 or k141_264_32
   Rhea 12556, 12557; KEGG R02035; MetaNetX MNXR102539

3. 6-phosphogluconate dehydratase, EC 4.2.1.12
   6-Phospho-D-gluconate -> 2-Dehydro-3-deoxy-D-gluconate 6-phosphate + H2O  (cytosol)
   Genes: k141_104_160 or k141_247_45 or k141_79_7
   Rhea 17277, 17278; KEGG R02036; MetaNetX MNXR97898

4. 2-dehydro-3-deoxy-phosphogluconate aldolase, EC 4.1.2.14, 4.1.2.55
   2-Dehydro-3-deoxy-D-gluconate 6-phosphate -> Glyceraldehyde 3-phosphate + Pyruvate  (cytosol)
   Genes: k141_104_159 or k141_220_16
   Rhea 17089, 17090; KEGG R05605; MetaNetX MNXR97897

5. Transaldolase, EC 2.2.1.2
   Glyceraldehyde 3-phosphate + Sedoheptulose 7-phosphate <-> D-Erythrose 4-phosphate + D-Fructose 6-phosphate  (cytosol)
   Genes: k141_136_5 or k141_137_2 or k141_3_52
   Rhea 17053, 17054; KEGG R01827; MetaNetX MNXR104715

6. Sedoheptulose 1,7-bisphosphate D-glyceraldehyde-3-phosphate-lyase, EC 4.1.2.13
   Sedoheptulose 1,7-bisphosphate <-> Dihydroxyacetone phosphate + D-Erythrose 4-phosphate  (cytosol)
   Genes: k141_146_13 or k141_224_3 or k141_229_3 or k141_274_7 or k141_74_41
   Rhea 30167, 30168; KEGG R01829; MetaNetX MNXR99461

7. Transketolase, EC 2.2.1.1
   D-Erythrose 4-phosphate + D-Xylulose 5-phosphate <-> D-Fructose 6-phosphate + Glyceraldehyde 3-phosphate  (cytosol)
   Genes: k141_136_6 or k141_17_43
   Rhea 27626, 27627; KEGG R01830; MetaNetX MNXR104869

8. Transketolase, EC 2.2.1.1
   Alpha-D-Ribose 5-phosphate + D-Xylulose 5-phosphate <-> Glyceraldehyde 3-phosphate + Sedoheptulose 7-phosphate  (cytosol)
   Genes: k141_136_6 or k141_17_43
   MetaNetX MNXR104868

9. Phosphofructokinase (s7p), EC 2.7.1.11
   ATP + Sedoheptulose 7-phosphate -> ADP + H+ + Sedoheptulose 1,7-bisphosphate  (cytosol)
   Genes: k141_3_18
   Rhea 31443, 31444; KEGG R01843; MetaNetX MNXR102510

10. Sedoheptulose-bisphosphatase, EC 3.1.3.11, 3.1.3.37
   H2O + Sedoheptulose 1,7-bisphosphate -> Phosphate + Sedoheptulose 7-phosphate  (cytosol)
   Genes: k141_3_27
   Rhea 17461, 17462; KEGG R01845; MetaNetX MNXR104279

11. Phosphogluconate dehydrogenase, EC 1.1.1.351, 1.1.1.44
   6-Phospho-D-gluconate + Nicotinamide adenine dinucleotide phosphate -> CO2 + Nicotinamide adenine dinucleotide phosphate - reduced + D-Ribulose 5-phosphate  (cytosol)
   Genes: k141_198_62 or k141_74_27
   Rhea 10116, 10117; KEGG R01528; MetaNetX MNXR100389

12. Ribulose 5-phosphate 3-epimerase, EC 5.1.3.1
   D-Ribulose 5-phosphate <-> D-Xylulose 5-phosphate  (cytosol)
   Genes: k141_163_171 or k141_163_43 or k141_43_116
   Rhea 13677, 13678; KEGG R01529; MetaNetX MNXR104083

13. Ribose-5-phosphate isomerase, EC 5.3.1.6
   Alpha-D-Ribose 5-phosphate <-> D-Ribulose 5-phosphate  (cytosol)
   Genes: k141_116_13 or k141_43_110
   MetaNetX MNXR104084

14. Glucose 6 phosphate isomerase, EC 5.1.3.15, 5.3.1.9
   D-Glucose 6-phosphate <-> Beta D glucose 6 phosphate  (cytosol)
   Genes: k141_244_2
   MetaNetX MNXR99909

15. Beta-D-Glucose-6-phosphate NADP+ 1-oxoreductase, EC 1.1.1.363, 1.1.1.49
   Beta D glucose 6 phosphate + Nicotinamide adenine dinucleotide phosphate -> 6-phospho-D-glucono-1,5-lactone + H+ + Nicotinamide adenine dinucleotide phosphate - reduced  (cytosol)
   Genes: k141_104_161
   KEGG R02736; MetaNetX MNXR99903

Subsystem: Pentose phosphate pathway